G_Inositol phosphate metabolism in an organism or community that the file does not name
Subsystem of H. lacustris strain nies (asaldivar93/haematococcus_lacustris), a genome-scale metabolic model of an organism or community that the file does not name. It holds 5 reactions and 3 genes.
The model file names no subsystems; reactions are grouped by the subsystem or pathway that their identifiers have in BiGG, VMH, KEGG or MetaCyc, so a group may be only a fragment of its pathway.

1. ATP:1D-myo-inositol-1,4,5-trisphosphate 6-phosphotransferase
   ATP + 1D-myo-Inositol 1,4,5-trisphosphate -> ADP + H+ + 1D-myo-Inositol 1,4,5,6-tetrakisphosphate  (cytoplasm)
   Genes: GFH25748.1
   MetaNetX MNXR95818

2. ATP:1D-myo-Inositol 1,4,5,6-tetrakisphosphate phosphotransferase
   ATP + H+ + 1D-myo-Inositol 1,4,5,6-tetrakisphosphate -> ADP + 1D-myo-Inositol 1,3,4,5,6-pentakisphosphate  (cytoplasm)
   Genes: GFH25748.1
   MetaNetX MNXR95817

3. inositol-tetrakisphosphate 5-kinase
   ATP + H+ + 1D-myo-Inositol 1,3,4,6-tetrakisphosphate -> ADP + 1D-myo-Inositol 1,3,4,5,6-pentakisphosphate  (cytoplasm)
   Genes: GFH25748.1
   MetaNetX MNXR100888

4. D-myo-Inositol-1,4-bisphosphate 1-phosphohydrolase, EC 3.1.3.57
   H2O + 1D-myo-Inositol 1,4-bisphosphate -> 1D-myo-Inositol 4-phosphate + Phosphate  (cytoplasm)
   Genes: GFH11997.1

5. 1D-myo-Inositol 4-phosphate phosphohydrolase, EC 3.1.3.25
   H2O + 1D-myo-Inositol 4-phosphate -> myo-Inositol + Phosphate  (cytoplasm)
   Genes: GFH07592.1
   Rhea 30735; MetaNetX MNXR101579

Genes: GFH25748.1, GFH07592.1, GFH11997.1